iMK_draft05 (jdtibochab/sensitivityAnalysis): Fatty acid metabolism
Organism: an organism or community that the file does not name
12 reactions and 22 genes.
The model file names no subsystems; reactions are grouped by the subsystem or pathway that their identifiers have in BiGG, VMH, KEGG or MetaCyc, so a group may be only a fragment of its pathway.

1. Octanoyl-CoA:oxygen 2-oxidoreductase, EC 1.3.3.6, 1.3.8.7, 1.3.8.8
   FAD + Octanoyl-CoA (n-C8:0CoA) → FADH2 + Trans-Oct-2-enoyl-CoA  (peroxisome/glyoxysome)
   Genes: CylT004946-RA or CylT005381-RA or CylT007523-RA or CylT007659-RA or CylT013138-RA or CylT013192-RA

2. (S)-Hydroxyoctanoyl-CoA hydro-lyase, EC 4.2.1.17, 4.2.1.74
   H2O + Trans-Oct-2-enoyl-CoA ⇌ (S)-3-Hydroxyoctanoyl-CoA  (peroxisome/glyoxysome)
   Genes: CylT007175-RA or CylT010979-RA or CylT013616-RA or CylT013788-RA or CylT019833-RA or CylT030153-RA

3. (S)-hydroxyoctanoyl-CoA:NAD oxidoreductase, EC 1.1.1.211, 1.1.1.35
   NAD+ + (S)-3-Hydroxyoctanoyl-CoA ⇌ H+ + NADH + 3-Oxooctanoyl-CoA  (peroxisome/glyoxysome)
   Genes: CylT001314-RA

4. Hexanoyl-CoA:acetyl-CoA C-acyltransferase, EC 2.3.1.9
   CoA + 3-Oxooctanoyl-CoA ⇌ Acetyl-CoA + Hexanoyl-CoA (n-C6:0CoA)  (peroxisome/glyoxysome)
   Genes: CylT004896-RA or CylT007141-RA or CylT007153-RA or CylT007182-RA or CylT007773-RA or CylT007838-RA or CylT011350-RA or CylT013375-RA or CylT013488-RA

5. Acetyl-CoA:acetyl-CoA C-acetyltransferase, EC 2.3.1.9
   2 Acetyl-CoA ⇌ CoA + Acetoacetyl-CoA  (peroxisome/glyoxysome)
   Genes: CylT004896-RA or CylT007141-RA or CylT007153-RA or CylT007182-RA or CylT007773-RA or CylT007838-RA or CylT011350-RA or CylT013375-RA or CylT013488-RA

6. (S)-3-Hydroxybutanoyl-CoA:NAD oxidoreductase, EC 1.1.1.35
   H+ + NADH + Acetoacetyl-CoA ⇌ NAD+ + (S)-3-Hydroxybutanoyl-CoA  (peroxisome/glyoxysome)
   Genes: CylT001314-RA

7. (S)-3-Hydroxybutanoyl-CoA hydro-lyase, EC 4.2.1.150, 4.2.1.17, 4.2.1.55
   (S)-3-Hydroxybutanoyl-CoA ⇌ H2O + Crotonoyl-CoA  (peroxisome/glyoxysome)
   Genes: CylT007175-RA or CylT010979-RA or CylT013616-RA or CylT013788-RA or CylT019833-RA or CylT030153-RA

8. Butanoyl-CoA:acetyl-CoA C-butanoyltransferase, EC 2.3.1.16, 2.3.1.9
   CoA + 3-Oxohexanoyl-CoA ⇌ Acetyl-CoA + Butanoyl-CoA  (peroxisome/glyoxysome)
   Genes: CylT004896-RA or CylT007141-RA or CylT007153-RA or CylT007182-RA or CylT007773-RA or CylT007838-RA or CylT011350-RA or CylT013375-RA or CylT013488-RA

9. Butanoyl-CoA:oxygen 2-oxidoreductase, EC 1.3.3.6, 1.3.8.1, 1.3.8.7
   FAD + Butanoyl-CoA → FADH2 + Crotonoyl-CoA  (peroxisome/glyoxysome)
   Genes: CylT004946-RA or CylT005381-RA or CylT007523-RA or CylT007659-RA or CylT013138-RA or CylT013192-RA

10. Hexanoyl-CoA:(acceptor) 2,3-oxidoreductase, EC 1.3.99.3
   FAD + Hexanoyl-CoA (n-C6:0CoA) → FADH2 + Trans-Hex-2-enoyl-CoA  (peroxisome/glyoxysome)
   Genes: CylT004946-RA or CylT005381-RA or CylT007523-RA or CylT007659-RA or CylT013138-RA or CylT013192-RA

11. (S)-Hydroxyhexanoyl-CoA hydro-lyase, EC 4.2.1.17, 4.2.1.74
   H2O + Trans-Hex-2-enoyl-CoA ⇌ (S)-3-Hydroxyhexanoyl-CoA  (peroxisome/glyoxysome)
   Genes: CylT007175-RA or CylT010979-RA or CylT013616-RA or CylT013788-RA or CylT019833-RA or CylT030153-RA

12. (S)-hydroxyhexanoyl-CoA:NAD oxidoreductase, EC 1.1.1.211, 1.1.1.35
   NAD+ + (S)-3-Hydroxyhexanoyl-CoA ⇌ H+ + NADH + 3-Oxohexanoyl-CoA  (peroxisome/glyoxysome)
   Genes: CylT001314-RA